# Cardiolipin Biosynthesis CL(8:0/a-15:0/i-16:0/18:2(9Z,11Z)) (PW365134)

Organism: Homo sapiens
Category: Metabolic

## Description
Cardiolipin (CL) is an important component of the inner mitochondrial membrane where it constitutes about 20% of the total lipid composition. It is essential for the optimal function of numerous enzymes that are involved in mitochondrial energy metabolism (Wikipedia). Cardiolipin biosynthesis occurs mainly in the mitochondria, but there also exists an alternative synthesis route for CDP-diacylglycerol that takes place in the endoplasmic reticulum. This second route may supplement this pathway. All membrane-localized enzymes are coloured dark green in the image. First, dihydroxyacetone phosphate (or glycerone phosphate) from glycolysis is used by the cytosolic enzyme glycerol-3-phosphate dehydrogenase [NAD(+)] to synthesize sn-glycerol 3-phosphate. Second, the mitochondrial outer membrane enzyme glycerol-3-phosphate acyltransferase esterifies an acyl-group to the sn-1 position of sn-glycerol 3-phosphate to form 1-acyl-sn-glycerol 3-phosphate (lysophosphatidic acid or LPA). Third, the enzyme 1-acyl-sn-glycerol-3-phosphate acyltransferase converts LPA into phosphatidic acid (PA or 1,2-diacyl-sn-glycerol 3-phosphate) by esterifying an acyl-group to the sn-2 position of the glycerol backbone. PA is then transferred to the inner mitochondrial membrane to continue cardiolipin synthesis. Fourth, magnesium-dependent phosphatidate cytidylyltransferase catalyzes the conversion of PA into CDP-diacylglycerol. Fifth, CDP-diacylglycerol--glycerol-3-phosphate 3-phosphatidyltransferase synthesizes phosphatidylglycerophosphate (PGP). Sixth, phosphatidylglycerophosphatase and protein-tyrosine phosphatase dephosphorylates PGP to form phosphatidylglycerol (PG). Last, cardiolipin synthase catalyzes the synthesis of cardiolipin by transferring a phosphatidyl group from a second CDP-diacylglycerol to PG. It requires a divalent metal cation cofactor.

## Proteins
Glycerol-3-phosphate dehydrogenase [NAD(+)], cytoplasmic (GPD1, P21695); 1-Acyl-sn-glycerol-3-phosphate acyltransferase epsilon (AGPAT5, Q9NUQ2); Phosphatidate cytidylyltransferase 2 (CDS2, O95674); CDP-diacylglycerol--glycerol-3-phosphate 3-phosphatidyltransferase, mitochondrial (PGS1, Q32NB8); Phosphatidylglycerophosphatase and protein-tyrosine phosphatase 1 (PTPMT1, Q8WUK0); Cardiolipin synthase (CRLS1, Q9UJA2); Glycerol-3-phosphate acyltransferase

## Genes in the diagram
GPAM

## Metabolites
Anteisopentadecanoyl-CoA; CDP-DG(i-16:0/18:2(9Z,11Z)); Coenzyme A; Cytidine monophosphate; Cytidine triphosphate; Dihydroxyacetone phosphate; Glycerol 3-phosphate; Hydrogen Ion; LysoPA(8:0/0:0); NAD; NADH; Octanoyl-CoA; PA(8:0/a-15:0); PG(16:0/16:0); Phosphate; Pyrophosphate; Water

## Reactions among these elements
1. Dihydroxyacetone phosphate + NADH => Glycerol 3-phosphate + NAD; enzyme: Glycerol-3-phosphate dehydrogenase [NAD(+)], cytoplasmic (GPD1)
2. Octanoyl-CoA + Glycerol 3-phosphate => Coenzyme A + LysoPA(8:0/0:0); enzyme: Glycerol-3-phosphate acyltransferase (GPAM)
3. LysoPA(8:0/0:0) + Anteisopentadecanoyl-CoA => Coenzyme A + PA(8:0/a-15:0); enzyme: 1-Acyl-sn-glycerol-3-phosphate acyltransferase epsilon

## References
PMID 16678169, PMID 21173190, PMID 22409430, PMID 18238778, PMID 16460752